Chloroalkane and chloroalkene degradation in Clostridium difficile (strain R20291)
Subsystem of Path2Models BMID000000141894, a genome-scale metabolic model of Clostridium difficile (strain R20291). It holds 5 reactions and 4 genes.
The model assigns no subsystems; reactions are grouped by the KEGG pathway of their KEGG reaction, so a group may be only a fragment of its pathway. Arrows are two-way because the pipeline did not curate directions.

1. trans-3-Chloro-2-propene-1-ol:NAD+ oxidoreductase, EC 1.1.1.1
   H(+) + NADH(2-) + trans-3-Chloroallyl aldehyde <=> 3-chloroprop-2-en-1-ol + NAD(+)  (intracellular)
   Genes: CDR20291_0339 or CDR20291_2231 or CDR20291_2800

2. cis-3-chloro-2-propene-1-ol:NAD+ oxidoreductase, EC 1.1.1.1
   H(+) + NADH(2-) + cis-3-Chloroallyl aldehyde <=> cis-3-chloroprop-2-en-1-ol + NAD(+)  (intracellular)
   Genes: CDR20291_0339 or CDR20291_2231 or CDR20291_2800

3. Chloroacetaldehyde:NAD+ oxidoreductase, EC 1.2.1.-, 1.2.1.3
   2 H(+) + NADH(2-) + chloroacetate <=> chloroacetaldehyde + H2O + NAD(+)  (intracellular)
   Genes: CDR20291_2113

4. R05237, EC 1.2.1.3
   H2O + trans-3-Chloroallyl aldehyde <=> 2 H(+) + 3-chloroacrylate  (intracellular)
   Genes: CDR20291_2113

5. R05238, EC 1.2.1.3
   H2O + cis-3-Chloroallyl aldehyde <=> 2 H(+) + cis-3-Chloroacrylic acid  (intracellular)
   Genes: CDR20291_2113

Genes: CDR20291_0339, CDR20291_2231, CDR20291_2800, CDR20291_2113